Nucleotide salvage pathway in Escherichia coli KTE216
Subsystem of AGORA2 Escherichia coli KTE216, a genome-scale metabolic model of Escherichia coli KTE216, version 2.01. It holds 4 reactions and 6 genes.

reaction | equation | compartment | EC | gene rule | PMID
Adenine Phosphoribosyltransferase | Adenine + 5-Phospho-alpha-D-ribose 1-diphosphate -> AMP + Diphosphate | cytosol | 2.4.2.7, 2.4.2.8 | WP_000127356.1 or A177_RS15275 | -
Guanine Phosphoribosyltransferase | Guanine + 5-Phospho-alpha-D-ribose 1-diphosphate -> GMP + Diphosphate | cytosol | 2.4.2.22, 2.4.2.7, 2.4.2.8 | A177_RS16730 or A177_RS16185 | -
Hypoxanthine Phosphoribosyltransferase (Hypoxanthine) | Hypoxanthine + 5-Phospho-alpha-D-ribose 1-diphosphate -> IMP + Diphosphate | cytosol | 2.4.2.8 | A177_RS16730 | -
uracil phosphoribosyltransferase | 5-Phospho-alpha-D-ribose 1-diphosphate + uracil -> Diphosphate + UMP | cytosol | 2.4.2.9 | (WP_001295473.1 or A177_RS04190) and unknown gene | -